Valine, leucine and isoleucine degradation in Bacillus amyloliquefaciens LL3
Subsystem of Path2Models BMID000000140259, a genome-scale metabolic model of Bacillus amyloliquefaciens LL3. It holds 24 reactions and 26 genes.
The model assigns no subsystems; reactions are grouped by the KEGG pathway of their KEGG reaction, so a group may be only a fragment of its pathway. Arrows are two-way because the pipeline did not curate directions.

- acetoacetate + succinyl-CoA(5-) ⇌ acetoacetyl-CoA(4-) + succinate(2-) in the intracellular. succinyl-CoA:acetoacetate CoA-transferase (EC 2.8.3.5), encoded by LL3_02007 or LL3_02008.
- CoA + acetoacetyl-CoA(4-) ⇌ 2 acetyl-CoA(4-) in the intracellular. Acetyl-CoA:acetyl-CoA C-acetyltransferase (EC 2.3.1.16, 2.3.1.9), encoded by LL3_01121 or LL3_02603.
- acetoacetate + acetyl-CoA(4-) ⇌ (3S)-3-hydroxy-3-methylglutaryl-CoA(5-) in the intracellular. (S)-3-hydroxy-3-methylglutaryl-CoA acetoacetate-lyase (acetyl-CoA-forming) (EC 4.1.3.4), encoded by LL3_02020.
- 2 H(+) + 3-methyl-2-oxobutanoate + Thiamine diphosphate ⇌ CO(2) + 2-Methyl-1-hydroxypropyl-TPP in the intracellular. R07599 (EC 1.2.4.4), encoded by LL3_02590 or LL3_02591.
- H(+) + [Dihydrolipoyllysine-residue (2-methylpropanoyl)transferase] S-(2-methylpropanoyl)dihydrolipoyllysine + Thiamine diphosphate ⇌ 2-Methyl-1-hydroxypropyl-TPP + Enzyme N6-(lipoyl)lysine in the intracellular. R07600 (EC 1.2.4.4), encoded by LL3_02590 or LL3_02591.
- H(+) + NADH(2-) + Enzyme N6-(lipoyl)lysine ⇌ dihydrolipoylprotein + NAD(+) in the intracellular. enzyme N6-(dihydrolipoyl)lysine:NAD+ oxidoreductase (EC 1.8.1.4), encoded by LL3_00840 or LL3_01567 or LL3_02592 or LL3_02108 or LL3_02109 or LL3_02589 or LL3_02590 or LL3_02591 or LL3_00837 or LL3_00838 or LL3_00839 or LL3_01564 or LL3_01565 or LL3_01566.
- dihydrolipoylprotein + 2-methylbutanoyl-CoA ⇌ CoA + [Dihydrolipoyllysine-residue (2-methylpropanoyl)transferase] S-(2-methylbutanoyl)dihydrolipoyllysine in the intracellular. (S)-2-methylbutanoyl-CoA:enzyme N6-(dihydrolipoyl)lysine S-(2-methylbutanoyl)transferase (EC 2.3.1.168), encoded by LL3_02589 or LL3_00840 or LL3_01567 or LL3_02590 or LL3_02591 or LL3_02592.
- H(+) + [Dihydrolipoyllysine-residue (2-methylpropanoyl)transferase] S-(2-methylbutanoyl)dihydrolipoyllysine + Thiamine diphosphate ⇌ 2-Methyl-1-hydroxybutyl-TPP + Enzyme N6-(lipoyl)lysine in the intracellular. R07604 (EC 1.2.4.4), encoded by LL3_02590 or LL3_02591 or LL3_00840 or LL3_01567 or LL3_02589 or LL3_02592.
- 2 H(+) + (S)-3-methyl-2-oxovalerate + Thiamine diphosphate ⇌ CO(2) + 2-Methyl-1-hydroxybutyl-TPP in the intracellular. R07603 (EC 1.2.4.4), encoded by LL3_02590 or LL3_02591 or LL3_00840 or LL3_01567 or LL3_02589 or LL3_02592.
- CoA + NAD(+) + (S)-methylmalonate semialdehyde ⇌ NADH(2-) + CO(2) + propionyl-CoA(4-) in the intracellular. (S)-Methylmalonate semialdehyde:NAD+ oxidoreductase (CoA-propanoylating) (EC 1.2.1.27), encoded by LL3_04111.
- 2 H(+) + 4-methyl-2-oxopentanoate + Thiamine diphosphate ⇌ CO(2) + 3-Methyl-1-hydroxybutyl-TPP in the intracellular. R07601 (EC 1.2.4.4), encoded by LL3_02590 or LL3_02591.
- H(+) + [Dihydrolipoyllysine-residue (2-methylpropanoyl)transferase] S-(3-methylbutanoyl)dihydrolipoyllysine + Thiamine diphosphate ⇌ 3-Methyl-1-hydroxybutyl-TPP + Enzyme N6-(lipoyl)lysine in the intracellular. R07602 (EC 1.2.4.4), encoded by LL3_02590 or LL3_02591.
- H2O + (3R)-beta-leucine zwitterion + NAD(+) ⇌ H(+) + NADH(2-) + NH4(+) + 3-oxo-4-methylpentanoate in the intracellular. (3R)-beta-leucine:NAD+ oxidoreductase(deaminating) (EC 1.4.1.9), encoded by LL3_02594.
- H(+) + NADH(2-) + NH4(+) + 4-methyl-2-oxopentanoate ⇌ L-leucine zwitterion + H2O + NAD(+) in the intracellular. L-leucine:NAD+ oxidoreductase (deaminating) (EC 1.4.1.9), encoded by LL3_02594 or LL3_00225 or LL3_04003.
- 4-methyl-2-oxopentanoate + L-glutamate ⇌ L-leucine zwitterion + 2-oxoglutarate in the intracellular. L-Leucine:2-oxoglutarate aminotransferase (EC 2.6.1.42, 2.6.1.6, 2.6.1.67), encoded by LL3_00225 or LL3_04003 or LL3_02594.
- 3-methyl-2-oxobutanoate + L-glutamate ⇌ L-valine zwitterion + 2-oxoglutarate in the intracellular. L-Valine:2-oxoglutarate aminotransferase (EC 2.6.1.42, 2.6.1.6), encoded by LL3_00225 or LL3_04003 or LL3_02594.
- 2-oxoglutarate + L-isoleucine zwitterion ⇌ (S)-3-methyl-2-oxovalerate + L-glutamate in the intracellular. L-Isoleucine:2-oxoglutarate aminotransferase (EC 2.6.1.42, 2.6.1.67), encoded by LL3_00225 or LL3_04003 or LL3_02594.
- H2O + L-isoleucine zwitterion + dioxygen ⇌ NH4(+) + hydrogen peroxide + (S)-3-methyl-2-oxovalerate in the intracellular. L-Isoleucine:oxygen oxidoreductase (deaminating) (EC 1.4.3.2), encoded by LL3_00225 or LL3_04003.
- H(+) + NADH(2-) + NH4(+) + 3-methyl-2-oxobutanoate ⇌ L-valine zwitterion + H2O + NAD(+) in the intracellular. L-Valine:NAD+ oxidoreductase(deaminating) (EC 1.4.1.23, 1.4.1.9), encoded by LL3_02594 or LL3_00225 or LL3_04003.
- 2-oxoglutarate + (S)-3-aminoisobutyric acid zwitterion ⇌ L-glutamate + (S)-methylmalonate semialdehyde in the intracellular. L-3-amino-isobutanoate:2-oxoglutarate aminotransferase (EC 2.6.1.22), encoded by LL3_00373.
- H(+) + (S)-methylmalonyl-CoA(5-) + ADP + phosphate ⇌ ATP + bicarbonate + propionyl-CoA(4-) in the intracellular. Propanoyl-CoA:carbon-dioxide ligase (ADP-forming) (EC 6.4.1.3), encoded by LL3_02580.
- dihydrolipoylprotein + isobutyryl-CoA ⇌ CoA + [Dihydrolipoyllysine-residue (2-methylpropanoyl)transferase] S-(2-methylpropanoyl)dihydrolipoyllysine in the intracellular. 2-methylpropanoyl-CoA:enzyme N6-(dihydrolipoyl)lysine S-(2-methylpropanoyl)transferase (EC 2.3.1.168), encoded by LL3_02589.
- dihydrolipoylprotein + isovaleryl-CoA ⇌ CoA + [Dihydrolipoyllysine-residue (2-methylpropanoyl)transferase] S-(3-methylbutanoyl)dihydrolipoyllysine in the intracellular. 3-methylbutanoyl-CoA:enzyme N6-(dihydrolipoyl)lysine S-(3-methylbutanoyl)transferase (EC 2.3.1.168), encoded by LL3_02589.
- (R)-methylmalonyl-CoA(5-) ⇌ (S)-methylmalonyl-CoA(5-) in the intracellular. Methylmalonyl-CoA epimerase (EC 5.1.99.1), encoded by LL3_02581.